Cardiolipin Biosynthesis CL(i-12:0/a-21:0/i-15:0/i-18:0)[rac] (SMP0424267)

Organism: Mus musculus
Category: Metabolite Pathway / Metabolic

Description:
Cardiolipin (CL) is an important component of the inner mitochondrial membrane where it constitutes about 20% of the total lipid composition. It is essential for the optimal function of numerous enzymes that are involved in mitochondrial energy metabolism (Wikipedia). Cardiolipin biosynthesis occurs mainly in the mitochondria, but there also exists an alternative synthesis route for CDP-diacylglycerol that takes place in the endoplasmic reticulum. This second route may supplement this pathway. All membrane-localized enzymes are coloured dark green in the image. First, dihydroxyacetone phosphate (or glycerone phosphate) from glycolysis is used by the cytosolic enzyme glycerol-3-phosphate dehydrogenase [NAD(+)] to synthesize sn-glycerol 3-phosphate. Second, the mitochondrial outer membrane enzyme glycerol-3-phosphate acyltransferase esterifies an acyl-group to the sn-1 position of sn-glycerol 3-phosphate to form 1-acyl-sn-glycerol 3-phosphate (lysophosphatidic acid or LPA). Third, the enzyme 1-acyl-sn-glycerol-3-phosphate acyltransferase converts LPA into phosphatidic acid (PA or 1,2-diacyl-sn-glycerol 3-phosphate) by esterifying an acyl-group to the sn-2 position of the glycerol backbone. PA is then transferred to the inner mitochondrial membrane to continue cardiolipin synthesis. Fourth, magnesium-dependent phosphatidate cytidylyltransferase catalyzes the conversion of PA into CDP-diacylglycerol. Fifth, CDP-diacylglycerol--glycerol-3-phosphate 3-phosphatidyltransferase synthesizes phosphatidylglycerophosphate (PGP). Sixth, phosphatidylglycerophosphatase and protein-tyrosine phosphatase dephosphorylates PGP to form phosphatidylglycerol (PG). Last, cardiolipin synthase catalyzes the synthesis of cardiolipin by transferring a phosphatidyl group from a second CDP-diacylglycerol to PG. It requires a divalent metal cation cofactor.

Reactions among these elements:
1. Dihydroxyacetone phosphate + NADH => Glycerol 3-phosphate + NAD; enzyme: Glycerol-3-phosphate dehydrogenase [NAD(+)], cytoplasmic (Gpd1)
2. Isododecanoyl-CoA + Glycerol 3-phosphate => Coenzyme A + LysoPA(i-12:0/0:0); enzyme: Glycerol-3-phosphate acyltransferase
3. LysoPA(i-12:0/0:0) + Anteisoheneicosanoyl-CoA => PA(i-12:0/a-21:0) + Coenzyme A; enzyme: 1-Acyl-sn-glycerol-3-phosphate acyltransferase epsilon
4. Cytidine triphosphate + PA(i-12:0/a-21:0) => Pyrophosphate + CDP-DG(i-12:0/a-21:0); enzyme: Phosphatidate cytidylyltransferase 2
5. CDP-DG(i-12:0/a-21:0) + Glycerol 3-phosphate => PGP(i-12:0/a-21:0) + Cytidine monophosphate; enzyme: CDP-diacylglycerol--glycerol-3-phosphate 3-phosphatidyltransferase, mitochondrial

Proteins:
Glycerol-3-phosphate dehydrogenase [NAD(+)], cytoplasmic (Gpd1, P13707); Glycerol-3-phosphate dehydrogenase [NAD(+)], cytoplasmic (Gpd1, Q5DTS5); 1-Acyl-sn-glycerol-3-phosphate acyltransferase epsilon (Agpat5, Q9D1E8); 1-acyl-sn-glycerol-3-phosphate acyltransferase epsilon (Agpat5, Q8CGN6); Phosphatidate cytidylyltransferase 2 (Cds2, Q99L43); Phosphatidate cytidylyltransferase 2 (Cds2, Q6NSU1); CDP-diacylglycerol--glycerol-3-phosphate 3-phosphatidyltransferase, mitochondrial (Pgs1, Q8BHF7); CDP-diacylglycerol--glycerol-3-phosphate 3-phosphatidyltransferase, mitochondrial (Pgs1, Q8R4R7); Phosphatidylglycerophosphatase and protein-tyrosine phosphatase 1 (Ptpmt1, Q66GT5); Phosphatidylglycerophosphatase and protein-tyrosine phosphatase 1 (Ptpmt1, Q9D622); Glycerol-3-phosphate acyltransferase; Cardiolipin synthase

Genes in the diagram:
Gpam, Crls1

Metabolites:
Anteisoheneicosanoyl-CoA; CDP-DG(i-12:0/a-21:0); CDP-DG(i-15:0/i-18:0); Coenzyme A; Cytidine monophosphate; Cytidine triphosphate; Dihydroxyacetone phosphate; Glycerol 3-phosphate; Hydrogen Ion; Isododecanoyl-CoA; LysoPA(i-12:0/0:0); NAD; NADH; PA(i-12:0/a-21:0); PG(16:0/16:0); PGP(i-12:0/a-21:0); Phosphate; Pyrophosphate; Water

References:
PMID 3027100, PMID 3755721, PMID 3015943, PMID 1721057, PMID 16682971, PMID 16141072